One subsystem of KBase model GCF_000024545.1, a genome-scale metabolic model of Stackebrandtia nassauensis DSM 44728: 9 reactions and 5 genes.
The model file names no subsystems; reactions are grouped by the subsystem or pathway that their identifiers have in BiGG, VMH, KEGG or MetaCyc, so a group may be only a fragment of its pathway.

reaction | equation | compartment | EC | gene rule | PMID
D-ribulose 5-phosphate formate-lyase (L-3,4-dihydroxybutan-2-one 4-phosphate-forming) | D-Ribulose5-phosphate -> Formate + H+ + 3-4-dihydroxy-2-butanone4-phosphate | cytosol | 4.1.99.12 | SNAS_RS12795 | -
5-amino-6-(D-ribitylamino)uracil butanedionetransferase | 4--1-D-Ribitylamino-5-aminouracil + 3-4-dihydroxy-2-butanone4-phosphate <-> 2 H2O + Phosphate + H+ + 6-7-Dimethyl-8--1-D-ribityllumazine | cytosol | 2.5.1.78 | SNAS_RS12800 | -
6,7-Dimethyl-8-(1-D-ribityl)lumazine:6,7-dimethyl-8-(1-D-ribityl)lumazine 2,3-butanediyltransferase | H+ + 2 6-7-Dimethyl-8--1-D-ribityllumazine -> Riboflavin + 4--1-D-Ribitylamino-5-aminouracil | cytosol | 2.5.1.9 | SNAS_RS12790 | -
ATP:riboflavin 5'-phosphotransferase | ATP + Riboflavin <-> ADP + FMN + H+ | cytosol | 2.7.1.26 | SNAS_RS25290 | -
ATP:FMN adenylyltransferase | ATP + FMN -> PPi + FAD | cytosol | 2.7.7.2 | SNAS_RS25290 | -
GTP 7,8-8,9-dihydrolase (diphosphate-forming) | 3 H2O + GTP -> PPi + Formate + 3 H+ + 2,5-Diamino-6-(5'-phosphoribosylamino)-4-pyrimidineone | cytosol | 3.5.4.25 | SNAS_RS12795 | -
2,5-Diamino-6-hydroxy-4-(5-phosphoribosylamino)-pyrimidine 2-aminohydrolase | H2O + H+ + 2,5-Diamino-6-(5'-phosphoribosylamino)-4-pyrimidineone -> NH3 + 5-Amino-6--5-phosphoribosylaminouracil | cytosol | 3.5.4.26 | SNAS_RS22480 | -
5-amino-6-(5-phosphoribitylamino)uracil:NADP+ 1'-oxidoreductase | NADP + 5-Amino-6--5-phosphoribitylaminouracil <-> NADPH + H+ + 5-Amino-6--5-phosphoribosylaminouracil | cytosol | 1.1.1.193 | SNAS_RS22480 | -
pyrimidine phosphatase | H2O + 5-Amino-6--5-phosphoribitylaminouracil -> Phosphate + 4--1-D-Ribitylamino-5-aminouracil | cytosol | 3.1.3.-, 3.1.3.104 | - | -

Genes: SNAS_RS12795, SNAS_RS25290, SNAS_RS12800, SNAS_RS12790, SNAS_RS22480

Subsystem: Riboflavin metabolism